Pathway: Metabolic pathways - Polynucleobacter paludilacus (part 2 of 5)
KEGG pathway ppal01100
Organism: Polynucleobacter paludilacus (Prokaryotes > Bacteria > Betaproteobacteria > Polynucleobacter)
Genes are placed on KEGG's reference pathway by orthology. The organism may not use every step.

PreQ1 biosynthesis, GTP => 7-Aminomethyl-7-deazaguanine (module M00988, complete in this genome):
(8) 7-Cyano-7-carbaguanine <=> 7-Aminomethyl-7-carbaguanine. 7-Aminomethyl-7-carbaguanine + 2 NADP+ <=> 7-Cyano-7-carbaguanine + 2 NADPH + 2 H+ (R07605, EC 1.7.1.13). Catalysed by 7-cyano-7-deazaguanine reductase: queF (AOC06_07885).

Shikimate pathway, phosphoenolpyruvate + erythrose-4P => chorismate (module M00022, complete in this genome):
(1) Phosphoenolpyruvate + D-Erythrose 4-phosphate <=> 2-Dehydro-3-deoxy-D-arabino-heptonate 7-phosphate. Phosphoenolpyruvate + D-Erythrose 4-phosphate + H2O <=> 2-Dehydro-3-deoxy-D-arabino-heptonate 7-phosphate + Orthophosphate (R01826, EC 2.5.1.54). Catalysed by 3-deoxy-7-phosphoheptulonate synthase: AOC06_07355.
(2) 2-Dehydro-3-deoxy-D-arabino-heptonate 7-phosphate <=> 3-Dehydroquinate. 2-Dehydro-3-deoxy-D-arabino-heptonate 7-phosphate <=> 3-Dehydroquinate + Orthophosphate (R03083, EC 4.2.3.4). Catalysed by 3-dehydroquinate synthase: aroB (AOC06_00475).
(3) 3-Dehydroquinate <=> 3-Dehydroshikimate. 3-Dehydroquinate <=> 3-Dehydroshikimate + H2O (R03084, EC 4.2.1.10). Catalysed by 3-dehydroquinate dehydratase II: aroQ (AOC06_01105).
(4) 3-Dehydroshikimate <=> Shikimate. Shikimate + NADP+ <=> 3-Dehydroshikimate + NADPH + H+ (R02413, EC 1.1.1.25). Catalysed by shikimate dehydrogenase: aroE (AOC06_01135).
(5) Shikimate <=> Shikimate 3-phosphate. ATP + Shikimate <=> ADP + Shikimate 3-phosphate (R02412, EC 2.7.1.71). Catalysed by shikimate kinase: AOC06_00480.
(6) Shikimate 3-phosphate <=> 5-O-(1-Carboxyvinyl)-3-phosphoshikimate. Phosphoenolpyruvate + Shikimate 3-phosphate <=> Orthophosphate + 5-O-(1-Carboxyvinyl)-3-phosphoshikimate (R03460, EC 2.5.1.19). Catalysed by 3-phosphoshikimate 1-carboxyvinyltransferase: aroA (AOC06_06570).
(7) 5-O-(1-Carboxyvinyl)-3-phosphoshikimate <=> Chorismate. 5-O-(1-Carboxyvinyl)-3-phosphoshikimate <=> Chorismate + Orthophosphate (R01714, EC 4.2.3.5). Catalysed by chorismate synthase: aroC (AOC06_05080).

UDP-MurNAc biosynthesis, Fru-6P => UDP-MurNAc (module M00995, complete in this genome):
(1) D-Fructose 6-phosphate <=> D-Glucosamine 6-phosphate. L-Glutamine + D-Fructose 6-phosphate <=> L-Glutamate + D-Glucosamine 6-phosphate (R00768, EC 2.6.1.16). Catalysed by glutamine---fructose-6-phosphate transaminase (isomerizing): glmS (AOC06_08315).
(2) D-Glucosamine 6-phosphate <=> alpha-D-Glucosamine 1-phosphate. alpha-D-Glucosamine 1-phosphate <=> D-Glucosamine 6-phosphate (R02060, EC 5.4.2.10). Catalysed by phosphoglucosamine mutase: glmM (AOC06_05350).
(3) alpha-D-Glucosamine 1-phosphate <=> N-Acetyl-alpha-D-glucosamine 1-phosphate. Acetyl-CoA + alpha-D-Glucosamine 1-phosphate <=> CoA + N-Acetyl-alpha-D-glucosamine 1-phosphate (R05332, EC 2.3.1.157). Catalysed by bifunctional UDP-N-acetylglucosamine pyrophosphorylase / glucosamine-1-phosphate N-acetyltransferase: glmU (AOC06_08320).
(4) N-Acetyl-alpha-D-glucosamine 1-phosphate <=> UDP-N-acetyl-alpha-D-glucosamine. UTP + N-Acetyl-alpha-D-glucosamine 1-phosphate <=> Diphosphate + UDP-N-acetyl-alpha-D-glucosamine (R00416, EC 2.7.7.23). Catalysed by bifunctional UDP-N-acetylglucosamine pyrophosphorylase / glucosamine-1-phosphate N-acetyltransferase: glmU.
(5) UDP-N-acetyl-alpha-D-glucosamine <=> UDP-N-acetyl-3-(1-carboxyvinyl)-D-glucosamine. Phosphoenolpyruvate + UDP-N-acetyl-alpha-D-glucosamine <=> UDP-N-acetyl-3-(1-carboxyvinyl)-D-glucosamine + Orthophosphate (R00660, EC 2.5.1.7). Catalysed by UDP-N-acetylglucosamine 1-carboxyvinyltransferase: murA (AOC06_00560).
(6) UDP-N-acetyl-3-(1-carboxyvinyl)-D-glucosamine <=> UDP-N-acetylmuramate. UDP-N-acetylmuramate + NAD+ <=> UDP-N-acetyl-3-(1-carboxyvinyl)-D-glucosamine + NADH + H+ (R03191, EC 1.3.1.98). Catalysed by UDP-N-acetylmuramate dehydrogenase: murB (AOC06_01510). Alternatively: UDP-N-acetylmuramate + NADP+ <=> UDP-N-acetyl-3-(1-carboxyvinyl)-D-glucosamine + NADPH + H+ (R03192, EC 1.3.1.98). Catalysed by UDP-N-acetylmuramate dehydrogenase: murB.

Tryptophan biosynthesis, chorismate => tryptophan (module M00023, complete in this genome):
(1) Chorismate <=> Anthranilate. Chorismate + Ammonia <=> Anthranilate + Pyruvate + H2O (R00985, EC 4.1.3.27). Catalysed by anthranilate synthase component I: AOC06_00780; anthranilate synthase component II: AOC06_00775. Alternatively: Chorismate + L-Glutamine <=> Anthranilate + Pyruvate + L-Glutamate (R00986, EC 4.1.3.27). Catalysed by anthranilate synthase component I: AOC06_00780; anthranilate synthase component II: AOC06_00775.
(2) Anthranilate <=> N-(5-Phospho-D-ribosyl)anthranilate. N-(5-Phospho-D-ribosyl)anthranilate + Diphosphate <=> Anthranilate + 5-Phospho-alpha-D-ribose 1-diphosphate (R01073, EC 2.4.2.18). Catalysed by anthranilate phosphoribosyltransferase: trpD (AOC06_00770).
(3) N-(5-Phospho-D-ribosyl)anthranilate <=> 1-(2-Carboxyphenylamino)-1-deoxy-D-ribulose 5-phosphate (R03509, EC 5.3.1.24). Catalysed by phosphoribosylanthranilate isomerase: AOC06_04280.
(4) 1-(2-Carboxyphenylamino)-1-deoxy-D-ribulose 5-phosphate <=> Indoleglycerol phosphate. 1-(2-Carboxyphenylamino)-1-deoxy-D-ribulose 5-phosphate <=> Indoleglycerol phosphate + CO2 + H2O (R03508, EC 4.1.1.48). Catalysed by indole-3-glycerol phosphate synthase: trpC (AOC06_00765).
(5) Indoleglycerol phosphate <=> L-Tryptophan. L-Serine + Indoleglycerol phosphate <=> L-Tryptophan + D-Glyceraldehyde 3-phosphate + H2O (R02722, EC 4.2.1.20). Catalysed by tryptophan synthase alpha chain: AOC06_04290; tryptophan synthase beta chain: trpB (AOC06_04285).

Glyoxylate cycle (module M00012, complete in this genome):
(1) Acetyl-CoA + Oxaloacetate <=> Citrate. Reaction R00351 (gltA), as in step 1 of module M00009.
(2) Citrate <=> cis-Aconitate. Reaction R01325 (AOC06_04570), as in step 2 of module M00009.
(3) cis-Aconitate <=> Isocitrate. Reaction R01900 (AOC06_04570), as in step 2 of module M00009.
(4) Isocitrate <=> Glyoxylate. Isocitrate <=> Succinate + Glyoxylate (R00479, EC 4.1.3.1). Catalysed by isocitrate/methylisocitrate lyase: aceA (AOC06_02770).
(5) Acetyl-CoA + Glyoxylate <=> (S)-Malate. (S)-Malate + CoA <=> Acetyl-CoA + H2O + Glyoxylate (R00472, EC 2.3.3.9). Catalysed by malate synthase: AOC06_03620.
(6) (S)-Malate <=> Oxaloacetate. Reaction R00342 (AOC06_04205), as in step 10 of module M00009.

Threonine biosynthesis, aspartate => homoserine => threonine (module M00018, complete in this genome):
(1) L-Aspartate <=> 4-Phospho-L-aspartate. Reaction R00480 (AOC06_04870), as in step 1 of module M00016.
(2) 4-Phospho-L-aspartate <=> L-Aspartate 4-semialdehyde. Reaction R02291 (asd), as in step 2 of module M00016.
(3) L-Aspartate 4-semialdehyde <=> L-Homoserine. L-Homoserine + NAD+ <=> L-Aspartate 4-semialdehyde + NADH + H+ (R01773, EC 1.1.1.3). Catalysed by homoserine dehydrogenase: AOC06_06150. Alternatively: L-Homoserine + NADP+ <=> L-Aspartate 4-semialdehyde + NADPH + H+ (R01775, EC 1.1.1.3). Catalysed by homoserine dehydrogenase: AOC06_06150.
(4) L-Homoserine <=> O-Phospho-L-homoserine. ATP + L-Homoserine <=> ADP + O-Phospho-L-homoserine (R01771, EC 2.7.1.39). Catalysed by homoserine kinase type II: AOC06_07065.
(5) O-Phospho-L-homoserine <=> L-Threonine. O-Phospho-L-homoserine + H2O <=> L-Threonine + Orthophosphate (R01466, EC 4.2.3.1). Catalysed by threonine synthase: AOC06_06145.

Pyrimidine deoxyribonucleotide biosynthesis, UDP => dTTP (module M00938, complete in this genome):
(1) UDP <=> dUDP. Reaction R02018 (AOC06_01070, AOC06_01075), as in step 7 of module M00053.
(2) dUDP <=> dUTP. Reaction R02331 (ndk), as in step 8 of module M00053.
(3) dUTP <=> dUMP. dUTP + H2O <=> dUMP + Diphosphate (R02100, EC 3.6.1.23). Catalysed by dUTP diphosphatase: dut (AOC06_07190).
(4) dUMP <=> dTMP. dUMP + 5,10-Methylenetetrahydrofolate <=> Dihydrofolate + dTMP (R02101, EC 2.1.1.45). Catalysed by thymidylate synthase: AOC06_06430.
(5) dTMP <=> dTDP. ATP + dTMP <=> ADP + dTDP (R02094, EC 2.7.4.9). Catalysed by dTMP kinase: AOC06_04430.
(6) dTDP <=> dTTP. ATP + dTDP <=> ADP + dTTP (R02093, EC 2.7.4.6). Catalysed by nucleoside-diphosphate kinase: ndk.

Ornithine biosynthesis, glutamate => ornithine (module M00028, complete in this genome):
(1) L-Glutamate <=> N-Acetyl-L-glutamate. Acetyl-CoA + L-Glutamate <=> CoA + N-Acetyl-L-glutamate (R00259, EC 2.3.1.1). Catalysed by glutamate N-acetyltransferase / amino-acid N-acetyltransferase: argJ (AOC06_00940); amino-acid N-acetyltransferase: argA (AOC06_03710).
(2) N-Acetyl-L-glutamate <=> N-Acetyl-L-glutamate 5-phosphate. ATP + N-Acetyl-L-glutamate <=> ADP + N-Acetyl-L-glutamate 5-phosphate (R02649, EC 2.7.2.8). Catalysed by acetylglutamate kinase: argB (AOC06_08425).
(3) N-Acetyl-L-glutamate 5-phosphate <=> N-Acetyl-L-glutamate 5-semialdehyde. N-Acetyl-L-glutamate 5-semialdehyde + Orthophosphate + NADP+ <=> N-Acetyl-L-glutamate 5-phosphate + NADPH + H+ (R03443, EC 1.2.1.38). Catalysed by N-acetyl-gamma-glutamyl-phosphate reductase: AOC06_07790.
(4) N-Acetyl-L-glutamate 5-semialdehyde <=> N-Acetylornithine. N-Acetylornithine + 2-Oxoglutarate <=> N-Acetyl-L-glutamate 5-semialdehyde + L-Glutamate (R02283, EC 2.6.1.11). Catalysed by acetylornithine/N-succinyldiaminopimelate aminotransferase: AOC06_07125.
(5) N-Acetylornithine <=> L-Ornithine. N-Acetylornithine + L-Glutamate <=> L-Ornithine + N-Acetyl-L-glutamate (R02282, EC 2.3.1.35). Catalysed by glutamate N-acetyltransferase / amino-acid N-acetyltransferase: argJ.

Guanine ribonucleotide biosynthesis, IMP => GDP,GTP (module M00050, complete in this genome):
(1) IMP <=> Xanthosine 5'-phosphate. IMP + NAD+ + H2O <=> Xanthosine 5'-phosphate + NADH + H+ (R01130, EC 1.1.1.205). Catalysed by IMP dehydrogenase: guaB (AOC06_03110).
(2) Xanthosine 5'-phosphate <=> GMP. ATP + Xanthosine 5'-phosphate + Ammonia <=> AMP + Diphosphate + GMP (R01230, EC 6.3.5.2). Catalysed by GMP synthase (glutamine-hydrolysing): guaA (AOC06_03115). Alternatively: ATP + Xanthosine 5'-phosphate + L-Glutamine + H2O <=> AMP + Diphosphate + GMP + L-Glutamate (R01231, EC 6.3.5.2). Catalysed by GMP synthase (glutamine-hydrolysing): guaA.
(3) GMP <=> GDP. ATP + GMP <=> ADP + GDP (R00332, EC 2.7.4.8). Catalysed by guanylate kinase: gmk (AOC06_05660).
(4) GDP <=> GTP. ATP + GDP <=> ADP + GTP (R00330, EC 2.7.4.6). Catalysed by nucleoside-diphosphate kinase: ndk.

Pyrimidine ribonucleotide biosynthesis, UMP => UDP/UTP,CDP/CTP (module M00052, complete in this genome):
(1) UMP <=> UDP. ATP + UMP <=> ADP + UDP (R00158, EC 2.7.4.22). Catalysed by uridylate kinase: AOC06_02995.
(2) UDP <=> UTP. ATP + UDP <=> ADP + UTP (R00156, EC 2.7.4.6). Catalysed by nucleoside-diphosphate kinase: ndk.
(3) UTP <=> CTP. ATP + UTP + Ammonia <=> ADP + Orthophosphate + CTP (R00571, EC 6.3.4.2). Catalysed by CTP synthase: AOC06_04555. Alternatively: ATP + UTP + L-Glutamine + H2O <=> ADP + Orthophosphate + CTP + L-Glutamate (R00573, EC 6.3.4.2). Catalysed by CTP synthase: AOC06_04555.
(4) CTP <=> CDP. ATP + CDP <=> ADP + CTP (R00570, EC 2.7.4.6). Catalysed by nucleoside-diphosphate kinase: ndk.

ADP-LDmanHep biosynthesis, sedoheptulose-7P => ADP-LDmanHep (module M00064, complete in this genome):
(1) Sedoheptulose 7-phosphate <=> D-glycero-beta-D-manno-Heptose 7-phosphate (R05645, EC 5.3.1.28). Catalysed by D-sedoheptulose 7-phosphate isomerase: AOC06_00165, AOC06_01760.
(2) D-glycero-beta-D-manno-Heptose 7-phosphate <=> D-glycero-beta-D-manno-Heptose 1,7-bisphosphate. ATP + D-glycero-beta-D-manno-Heptose 7-phosphate <=> ADP + D-glycero-beta-D-manno-Heptose 1,7-bisphosphate (R05646, EC 2.7.1.167). Catalysed by D-glycero-beta-D-manno-heptose-7-phosphate kinase: rfaE1 (AOC06_06540).
(3) D-glycero-beta-D-manno-Heptose 1,7-bisphosphate <=> D-glycero-beta-D-manno-Heptose 1-phosphate. D-glycero-beta-D-manno-Heptose 1,7-bisphosphate + H2O <=> D-glycero-beta-D-manno-Heptose 1-phosphate + Orthophosphate (R05647, EC 3.1.3.82). Catalysed by D-glycero-D-manno-heptose 1,7-bisphosphate phosphatase: gmhB (AOC06_07695).
(4) D-glycero-beta-D-manno-Heptose 1-phosphate <=> ADP-D-glycero-beta-D-manno-heptose. ATP + D-glycero-beta-D-manno-Heptose 1-phosphate <=> Diphosphate + ADP-D-glycero-beta-D-manno-heptose (R05644, EC 2.7.7.70). Catalysed by D-glycero-beta-D-manno-heptose 1-phosphate adenylyltransferase: rfaE2 (AOC06_08225).
(5) ADP-D-glycero-beta-D-manno-heptose <=> ADP-L-glycero-beta-D-manno-heptose (R05176, EC 5.1.3.20). Catalysed by ADP-L-glycero-D-manno-heptose 6-epimerase: rfaD (AOC06_06535).

NAD biosynthesis, aspartate => quinolinate => NAD (module M00115, complete in this genome):
(1) L-Aspartate <=> Iminoaspartate. L-Aspartate + Oxygen <=> Iminoaspartate + Hydrogen peroxide (R00481, EC 1.4.3.16). Catalysed by L-aspartate oxidase: nadB (AOC06_05735).
(2) Iminoaspartate <=> Quinolinate. Quinolinate + 2 H2O + Orthophosphate <=> Iminoaspartate + Glycerone phosphate (R04292, EC 2.5.1.72). Catalysed by quinolinate synthase: nadA (AOC06_05715).
(3) Quinolinate <=> Nicotinate D-ribonucleotide. Nicotinate D-ribonucleotide + Diphosphate + CO2 <=> Quinolinate + 5-Phospho-alpha-D-ribose 1-diphosphate (R03348, EC 2.4.2.19). Catalysed by nicotinate-nucleotide pyrophosphorylase (carboxylating): AOC06_05720.
(4) Nicotinate D-ribonucleotide <=> Deamino-NAD+. ATP + Nicotinate D-ribonucleotide <=> Diphosphate + Deamino-NAD+ (R03005, EC 2.7.7.18). Catalysed by nicotinate-nucleotide adenylyltransferase: nadD (AOC06_02310).
(5) Deamino-NAD+ <=> NAD+. ATP + Deamino-NAD+ + L-Glutamine + H2O <=> AMP + Diphosphate + NAD+ + L-Glutamate (R00257, EC 6.3.5.1). Catalysed by NAD+ synthase (glutamine-hydrolysing): AOC06_02625.

Pantothenate biosynthesis, valine/L-aspartate => pantothenate (module M00119, complete in this genome):
(1) L-Valine <=> 3-Methyl-2-oxobutanoic acid. Reaction R01214 (AOC06_07540), as in step 5 of module M00019.
(2) 3-Methyl-2-oxobutanoic acid <=> 2-Dehydropantoate. 5,10-Methylenetetrahydrofolate + 3-Methyl-2-oxobutanoic acid + H2O <=> Tetrahydrofolate + 2-Dehydropantoate (R01226, EC 2.1.2.11). Catalysed by 3-methyl-2-oxobutanoate hydroxymethyltransferase: panB (AOC06_07295).
(3) 2-Dehydropantoate <=> (R)-Pantoate. (R)-Pantoate + NADP+ <=> 2-Dehydropantoate + NADPH + H+ (R02472, EC 1.1.1.169). Catalysed by 2-dehydropantoate 2-reductase: AOC06_01000.
(4) New starting compound: L-Aspartate <=> beta-Alanine. L-Aspartate <=> beta-Alanine + CO2 (R00489, EC 4.1.1.11). Catalysed by aspartate 1-decarboxylase: AOC06_02695.
(5) (R)-Pantoate + beta-Alanine <=> Pantothenate. ATP + (R)-Pantoate + beta-Alanine <=> AMP + Diphosphate + Pantothenate (R02473, EC 6.3.2.1). Catalysed by pantoate--beta-alanine ligase: AOC06_02450.

Pentose phosphate pathway, non-oxidative phase, fructose-6P => ribose-5P (module M00007, complete in this genome):
(1) D-Fructose 6-phosphate + D-Glyceraldehyde 3-phosphate <=> D-Erythrose 4-phosphate + D-Xylulose 5-phosphate (R01067, EC 2.2.1.1). Catalysed by transketolase: tkt (AOC06_01185).
(2) D-Erythrose 4-phosphate + D-Fructose 6-phosphate <=> Sedoheptulose 7-phosphate + D-Glyceraldehyde 3-phosphate. Sedoheptulose 7-phosphate + D-Glyceraldehyde 3-phosphate <=> D-Erythrose 4-phosphate + D-Fructose 6-phosphate (R08575, EC 2.2.1.2). Catalysed by transaldolase: tal (AOC06_03695).
(3) Sedoheptulose 7-phosphate + D-Glyceraldehyde 3-phosphate <=> D-Ribose 5-phosphate + D-Xylulose 5-phosphate (R01641, EC 2.2.1.1). Catalysed by transketolase: tkt.
(4) D-Xylulose 5-phosphate <=> D-Ribulose 5-phosphate. D-Ribulose 5-phosphate <=> D-Xylulose 5-phosphate (R01529, EC 5.1.3.1). Catalysed by ribulose-phosphate 3-epimerase: rpe (AOC06_00785).
(5) D-Ribulose 5-phosphate <=> D-Ribose 5-phosphate. D-Ribose 5-phosphate <=> D-Ribulose 5-phosphate (R01056, EC 5.3.1.6). Catalysed by ribose 5-phosphate isomerase A: rpiA (AOC06_03700).

Biotin biosynthesis, pimeloyl-ACP/CoA => biotin (module M00123, complete in this genome):
(1) Pimeloyl-[acyl-carrier protein] <=> 8-Amino-7-oxononanoate. Pimeloyl-[acyl-carrier protein] + L-Alanine <=> 8-Amino-7-oxononanoate + Acyl-carrier protein + CO2 (R10124, EC 2.3.1.47). Catalysed by 8-amino-7-oxononanoate synthase: AOC06_00815.
(2) New starting compound: Pimeloyl-CoA <=> 8-Amino-7-oxononanoate. Pimeloyl-CoA + L-Alanine <=> 8-Amino-7-oxononanoate + CoA + CO2 (R03210, EC 2.3.1.47). Catalysed by 8-amino-7-oxononanoate synthase: AOC06_00815.
(3) 8-Amino-7-oxononanoate <=> 7,8-Diaminononanoate. S-Adenosyl-L-methionine + 8-Amino-7-oxononanoate <=> S-Adenosyl-4-methylthio-2-oxobutanoate + 7,8-Diaminononanoate (R03231, EC 2.6.1.62). Catalysed by adenosylmethionine---8-amino-7-oxononanoate aminotransferase: AOC06_00820.
(4) 7,8-Diaminononanoate <=> Dethiobiotin. ATP + 7,8-Diaminononanoate + CO2 <=> ADP + Orthophosphate + Dethiobiotin (R03182, EC 6.3.3.3). Catalysed by dethiobiotin synthetase: bioD (AOC06_00810).
(5) Dethiobiotin <=> Biotin. Dethiobiotin + Sulfur donor + 2 S-Adenosyl-L-methionine + 2 e- + 2 H+ <=> Biotin + 2 L-Methionine + 2 5'-Deoxyadenosine (R01078, EC 2.8.1.6). Catalysed by biotin synthase: bioB (AOC06_00825).

Molybdenum cofactor biosynthesis, GTP => molybdenum cofactor (module M00880, complete in this genome):
(1) GTP <=> (8S)-3',8-Cyclo-7,8-dihydroguanosine 5'-triphosphate. GTP + S-Adenosyl-L-methionine + Reduced acceptor <=> (8S)-3',8-Cyclo-7,8-dihydroguanosine 5'-triphosphate + 5'-Deoxyadenosine + L-Methionine + Acceptor (R09394, EC 4.1.99.22). Catalysed by GTP 3',8-cyclase: moaA (AOC06_06395).
(2) (8S)-3',8-Cyclo-7,8-dihydroguanosine 5'-triphosphate <=> Precursor Z. (8S)-3',8-Cyclo-7,8-dihydroguanosine 5'-triphosphate + H2O <=> Precursor Z + Diphosphate (R11372, EC 4.6.1.17). Catalysed by cyclic pyranopterin monophosphate synthase: moaC (AOC06_07565).
(3) Precursor Z <=> Molybdopterin. Precursor Z + 2 Thiocarboxy-[sulfur-carrier protein] <=> Molybdopterin + 2 Sulfur-carrier protein (R09395, EC 2.8.1.12). Catalysed by molybdopterin synthase catalytic subunit: moaE (AOC06_06130).
(4) Molybdopterin <=> Adenylated molybdopterin. ATP + Molybdopterin <=> Diphosphate + Adenylated molybdopterin (R09726, EC 2.7.7.75). Catalysed by molybdopterin adenylyltransferase: mog (AOC06_06445).
(5) Adenylated molybdopterin <=> Molybdoenzyme molybdenum cofactor. Adenylated molybdopterin + Molybdate <=> Molybdoenzyme molybdenum cofactor + AMP + H2O (R09735, EC 2.10.1.1). Catalysed by molybdopterin molybdotransferase: AOC06_06140, AOC06_06405.

Adenine ribonucleotide biosynthesis, IMP => ADP,ATP (module M00049, complete in this genome):
(1) IMP <=> N6-(1,2-Dicarboxyethyl)-AMP. GTP + IMP + L-Aspartate <=> GDP + Orthophosphate + N6-(1,2-Dicarboxyethyl)-AMP (R01135, EC 6.3.4.4). Catalysed by adenylosuccinate synthase: AOC06_03615.
(2) N6-(1,2-Dicarboxyethyl)-AMP <=> AMP. N6-(1,2-Dicarboxyethyl)-AMP <=> Fumarate + AMP (R01083, EC 4.3.2.2). Catalysed by adenylosuccinate lyase: purB.
(3) AMP <=> ADP. ATP + AMP <=> 2 ADP (R00127, EC 2.7.4.3). Catalysed by adenylate kinase: adk (AOC06_01470).
(4) ADP <=> ATP. ATP + NDP <=> ADP + Nucleoside triphosphate (R00331, EC 2.7.4.6). Catalysed by nucleoside-diphosphate kinase: ndk.

CMP-KDO biosynthesis, ribulose-5P => CMP-KDO (module M00063, complete in this genome):
(1) D-Ribulose 5-phosphate <=> D-Arabinose 5-phosphate. D-Arabinose 5-phosphate <=> D-Ribulose 5-phosphate (R01530, EC 5.3.1.13). Catalysed by arabinose-5-phosphate isomerase: AOC06_07910.
(2) D-Arabinose 5-phosphate <=> 3-Deoxy-D-manno-octulosonate 8-phosphate. 3-Deoxy-D-manno-octulosonate 8-phosphate + Orthophosphate <=> Phosphoenolpyruvate + D-Arabinose 5-phosphate + H2O (R03254, EC 2.5.1.55). Catalysed by 2-dehydro-3-deoxyphosphooctonate aldolase (KDO 8-P synthase): kdsA (AOC06_04550).
(3) 3-Deoxy-D-manno-octulosonate 8-phosphate <=> 3-Deoxy-D-manno-octulosonate. 3-Deoxy-D-manno-octulosonate 8-phosphate + H2O <=> 3-Deoxy-D-manno-octulosonate + Orthophosphate (R03350, EC 3.1.3.45). Catalysed by 3-deoxy-D-manno-octulosonate 8-phosphate phosphatase (KDO 8-P phosphatase): AOC06_07915.
(4) 3-Deoxy-D-manno-octulosonate <=> CMP-3-deoxy-D-manno-octulosonate. CTP + 3-Deoxy-D-manno-octulosonate <=> Diphosphate + CMP-3-deoxy-D-manno-octulosonate (R03351, EC 2.7.7.38). Catalysed by 3-deoxy-manno-octulosonate cytidylyltransferase (CMP-KDO synthetase): kdsB (AOC06_01475).

Leucine biosynthesis, 2-oxoisovalerate => 2-oxoisocaproate (module M00432, complete in this genome):
(1) 3-Methyl-2-oxobutanoic acid + Acetyl-CoA <=> alpha-Isopropylmalate. alpha-Isopropylmalate + CoA <=> Acetyl-CoA + 3-Methyl-2-oxobutanoic acid + H2O (R01213, EC 2.3.3.13). Catalysed by 2-isopropylmalate synthase: AOC06_05570.
(2) alpha-Isopropylmalate => (2R,3S)-3-Isopropylmalate. alpha-Isopropylmalate <=> 2-Isopropylmaleate + H2O (R03968, EC 4.2.1.33). Catalysed by 3-isopropylmalate/(R)-2-methylmalate dehydratase large subunit: leuC (AOC06_04245); 3-isopropylmalate/(R)-2-methylmalate dehydratase small subunit: leuD (AOC06_04255). Then: (2R,3S)-3-Isopropylmalate <=> 2-Isopropylmaleate + H2O (R04001, EC 4.2.1.33). Catalysed by 3-isopropylmalate/(R)-2-methylmalate dehydratase large subunit: leuC; 3-isopropylmalate/(R)-2-methylmalate dehydratase small subunit: leuD.
(3) (2R,3S)-3-Isopropylmalate <=> 4-Methyl-2-oxopentanoate. (2R,3S)-3-Isopropylmalate + NAD+ <=> (2S)-2-Isopropyl-3-oxosuccinate + NADH + H+ (R04426, EC 1.1.1.85). Catalysed by 3-isopropylmalate dehydrogenase: leuB (AOC06_04260). Then: 4-Methyl-2-oxopentanoate + CO2 <=> (2S)-2-Isopropyl-3-oxosuccinate (R01652). Non-enzymatic.

Fatty acid biosynthesis, initiation (module M00082, complete in this genome):
(1) Acetyl-CoA <=> Malonyl-CoA. ATP + Acetyl-CoA + HCO3- <=> ADP + Orthophosphate + Malonyl-CoA (R00742, EC 6.4.1.2). Catalysed by acetyl-CoA carboxylase, biotin carboxylase subunit: accC (AOC06_01095); acetyl-CoA carboxylase carboxyl transferase subunit alpha: AOC06_04880; acetyl-CoA carboxylase carboxyl transferase subunit beta: AOC06_04295; acetyl-CoA carboxylase biotin carboxyl carrier protein: AOC06_01100.
(2) Malonyl-CoA <=> Malonyl-[acyl-carrier protein]. Malonyl-CoA + Acyl-carrier protein <=> CoA + Malonyl-[acyl-carrier protein] (R01626, EC 2.3.1.39). Catalysed by [acyl-carrier-protein] S-malonyltransferase: fabD (AOC06_06340).
(3) From the substrate of step 1: Acetyl-CoA <=> Acetyl-[acyl-carrier protein]. Reaction R01624. No gene is listed for this step.
(4) Acetyl-[acyl-carrier protein] + Malonyl-[acyl-carrier protein] <=> Acetoacetyl-[acp]. Reaction R04355 (fabF), as in step 1 of module M00083.
* Alternative to steps 3-4: Acetyl-CoA + Malonyl-[acyl-carrier protein] <=> Acetoacetyl-[acp]. Acetyl-CoA + Malonyl-[acyl-carrier protein] <=> Acetoacetyl-[acp] + CoA + CO2 (R10707, EC 2.3.1.180). Catalysed by 3-oxoacyl-[acyl-carrier-protein] synthase III: AOC06_06345.

dTDP-L-Rha biosynthesis, Glc-1P => dTDP-L-Rha (module M00793, complete in this genome):
(1) D-Glucose 1-phosphate <=> dTDP-glucose. dTTP + D-Glucose 1-phosphate <=> Diphosphate + dTDP-glucose (R02328, EC 2.7.7.24). Catalysed by glucose-1-phosphate thymidylyltransferase: rfbA (AOC06_01330).
(2) dTDP-glucose <=> dTDP-4-oxo-6-deoxy-D-glucose. dTDP-glucose <=> dTDP-4-oxo-6-deoxy-D-glucose + H2O (R06513, EC 4.2.1.46). Catalysed by dTDP-glucose 4,6-dehydratase: rfbB (AOC06_01320).
(3) dTDP-4-oxo-6-deoxy-D-glucose <=> dTDP-4-dehydro-beta-L-rhamnose (R06514, EC 5.1.3.13). Catalysed by dTDP-4-dehydrorhamnose 3,5-epimerase: rfbC (AOC06_01335).
(4) dTDP-4-dehydro-beta-L-rhamnose <=> dTDP-L-rhamnose. dTDP-L-rhamnose + NADP+ <=> dTDP-4-dehydro-beta-L-rhamnose + NADPH + H+ (R02777, EC 1.1.1.133). Catalysed by dTDP-4-dehydrorhamnose reductase: rfbD (AOC06_01325).

Lipoic acid biosynthesis, plants and bacteria, octanoyl-ACP => dihydrolipoyl-E2/H (module M00881, complete in this genome):
(1) Octanoyl-[acp] <=> [Lipoyl-carrier protein E2]-N6-octanoyl-L-lysine. Octanoyl-[acp] + Lipoyl-carrier protein E2 <=> [Lipoyl-carrier protein E2]-N6-octanoyl-L-lysine + Acyl-carrier protein (R12427, EC 2.3.1.181). Catalysed by lipoyl(octanoyl) transferase: lipB (AOC06_08190).
(2) [Lipoyl-carrier protein E2]-N6-octanoyl-L-lysine <=> Enzyme N6-(dihydrolipoyl)lysine. [Lipoyl-carrier protein E2]-N6-octanoyl-L-lysine + [Fe-S] cluster scaffold protein carrying a [4Fe-4S]2+ cluster + 2 S-Adenosyl-L-methionine + 2 Reduced [2Fe-2S] ferredoxin + 8 H+ <=> Enzyme N6-(dihydrolipoyl)lysine + [Fe-S] cluster scaffold protein + 2 Hydrogen sulfide + 4 Fe2+ + 2 L-Methionine + 2 5'-Deoxyadenosine + 2 Oxidized [2Fe-2S] ferredoxin (R12423, EC 2.8.1.8). Catalysed by lipoyl synthase: lipA (AOC06_08185).
(3) From the substrate of step 1: Octanoyl-[acp] <=> [Glycine cleavage system H]-N6-octanoyl-L-lysine. Octanoyl-[acp] + Glycine cleavage system H <=> [Glycine cleavage system H]-N6-octanoyl-L-lysine + Acyl-carrier protein (R12428, EC 2.3.1.181). Catalysed by lipoyl(octanoyl) transferase: lipB.
(4) [Glycine cleavage system H]-N6-octanoyl-L-lysine <=> Dihydrolipoylprotein. [Glycine cleavage system H]-N6-octanoyl-L-lysine + [Fe-S] cluster scaffold protein carrying a [4Fe-4S]2+ cluster + 2 S-Adenosyl-L-methionine + 2 Reduced [2Fe-2S] ferredoxin + 8 H+ <=> Dihydrolipoylprotein + [Fe-S] cluster scaffold protein + 2 Hydrogen sulfide + 4 Fe2+ + 2 L-Methionine + 2 5'-Deoxyadenosine + 2 Oxidized [2Fe-2S] ferredoxin (R12424, EC 2.8.1.8). Catalysed by lipoyl synthase: lipA.

UDP-MurNAc biosynthesis, anhMurNAc => UDP-MurNAc (module M00996, complete in this genome):
(1) 1,6-Anhydro-N-acetyl-beta-muramate <=> N-Acetylmuramic acid 6-phosphate. ATP + 1,6-Anhydro-N-acetyl-beta-muramate + H2O <=> ADP + N-Acetylmuramic acid 6-phosphate (R12755, EC 2.7.1.170). Catalysed by anhydro-N-acetylmuramic acid kinase: AOC06_07780.
(2) N-Acetylmuramic acid 6-phosphate <=> N-Acetylmuramate. N-Acetylmuramic acid 6-phosphate + H2O <=> N-Acetylmuramate + Orthophosphate (R11785, EC 3.1.3.105). Catalysed by N-acetyl-D-muramate 6-phosphate phosphatase: AOC06_06610.
(3) N-Acetylmuramate <=> N-Acetylmuramic acid alpha-1-phosphate. N-Acetylmuramate + ATP <=> N-Acetylmuramic acid alpha-1-phosphate + ADP (R11024, EC 2.7.1.221). Catalysed by N-acetylmuramate 1-kinase: AOC06_07725.
(4) N-Acetylmuramic acid alpha-1-phosphate <=> UDP-N-acetylmuramate. N-Acetylmuramic acid alpha-1-phosphate + UTP <=> UDP-N-acetylmuramate + Diphosphate (R11025, EC 2.7.7.99). Catalysed by N-acetyl-alpha-D-muramate 1-phosphate uridylyltransferase: AOC06_07730.

Phenylalanine biosynthesis, chorismate => phenylpyruvate => phenylalanine (module M00024, complete in this genome):
(1) Chorismate <=> Prephenate (R01715, EC 5.4.99.5). Catalysed by chorismate mutase / prephenate dehydratase: pheA (AOC06_06585).
(2) Prephenate <=> Phenylpyruvate. Prephenate <=> Phenylpyruvate + H2O + CO2 (R01373, EC 4.2.1.51). Catalysed by chorismate mutase / prephenate dehydratase: pheA.
(3) Phenylpyruvate <=> L-Phenylalanine. L-Phenylalanine + 2-Oxoglutarate <=> Phenylpyruvate + L-Glutamate (R00694, EC 2.6.1.57, 2.6.1.9). Catalysed by histidinol-phosphate aminotransferase: AOC06_00575, AOC06_06580; aromatic-amino-acid transaminase: AOC06_02800.

Tyrosine biosynthesis, chorismate => HPP => tyrosine (module M00025, complete in this genome):
(1) Chorismate <=> Prephenate. Reaction R01715 (pheA), as in step 1 of module M00024.
(2) Prephenate <=> 3-(4-Hydroxyphenyl)pyruvate. Prephenate + NAD+ <=> 3-(4-Hydroxyphenyl)pyruvate + CO2 + NADH + H+ (R01728, EC 1.3.1.12). Catalysed by prephenate dehydrogenase: AOC06_06575.
(3) 3-(4-Hydroxyphenyl)pyruvate <=> L-Tyrosine. L-Tyrosine + 2-Oxoglutarate <=> 3-(4-Hydroxyphenyl)pyruvate + L-Glutamate (R00734, EC 2.6.1.57, 2.6.1.9). Catalysed by histidinol-phosphate aminotransferase: AOC06_00575, AOC06_06580; aromatic-amino-acid transaminase: AOC06_02800.

Proline biosynthesis, glutamate => proline (module M00015, complete in this genome):
(1) L-Glutamate <=> L-Glutamyl 5-phosphate. ATP + L-Glutamate <=> ADP + L-Glutamyl 5-phosphate (R00239, EC 2.7.2.11). Catalysed by glutamate 5-kinase: proB (AOC06_01035).
(2) L-Glutamyl 5-phosphate <=> L-Glutamate 5-semialdehyde. L-Glutamate 5-semialdehyde + Orthophosphate + NADP+ <=> L-Glutamyl 5-phosphate + NADPH + H+ (R03313, EC 1.2.1.41). Catalysed by glutamate-5-semialdehyde dehydrogenase: AOC06_01225.
(3) L-Glutamate 5-semialdehyde <=> (S)-1-Pyrroline-5-carboxylate. L-Glutamate 5-semialdehyde <=> (S)-1-Pyrroline-5-carboxylate + H2O (R03314). Non-enzymatic.
(4) (S)-1-Pyrroline-5-carboxylate <=> L-Proline. L-Proline + NADP+ <=> (S)-1-Pyrroline-5-carboxylate + NADPH + H+ (R01251, EC 1.5.1.2). Catalysed by pyrroline-5-carboxylate reductase: AOC06_07385.

Phosphatidylethanolamine (PE) biosynthesis, PA => PS => PE (module M00093, complete in this genome):
(1) Phosphatidate <=> CDP-diacylglycerol. CTP + Phosphatidate <=> Diphosphate + CDP-diacylglycerol (R01799, EC 2.7.7.41). Catalysed by phosphatidate cytidylyltransferase: AOC06_03010.
(2) CDP-diacylglycerol <=> Phosphatidylserine. CDP-diacylglycerol + L-Serine <=> CMP + Phosphatidylserine (R01800, EC 2.7.8.8). Catalysed by CDP-diacylglycerol---serine O-phosphatidyltransferase: pssA (AOC06_05575).
(3) Phosphatidylserine <=> Phosphatidylethanolamine. Phosphatidylserine <=> Phosphatidylethanolamine + CO2 (R02055, EC 4.1.1.65). Catalysed by phosphatidylserine decarboxylase: AOC06_05580.

Arginine biosynthesis, ornithine => arginine (module M00844, complete in this genome):
(1) Carbamoyl phosphate + L-Ornithine <=> L-Citrulline. Carbamoyl phosphate + L-Ornithine <=> Orthophosphate + L-Citrulline (R01398, EC 2.1.3.3). Catalysed by ornithine carbamoyltransferase: argF (AOC06_07230).
(2) L-Citrulline + L-Aspartate <=> N-(L-Arginino)succinate. ATP + L-Citrulline + L-Aspartate <=> AMP + Diphosphate + N-(L-Arginino)succinate (R01954, EC 6.3.4.5). Catalysed by argininosuccinate synthase: AOC06_07225.
(3) N-(L-Arginino)succinate <=> L-Arginine + Fumarate. N-(L-Arginino)succinate <=> Fumarate + L-Arginine (R01086, EC 4.3.2.1). Catalysed by argininosuccinate lyase: argH (AOC06_02485).

GDP-Man biosynthesis, Fru-6P => GDP-Man (module M01000, complete in this genome):
(1) D-Fructose 6-phosphate <=> D-Mannose 6-phosphate. D-Mannose 6-phosphate <=> D-Fructose 6-phosphate (R00772, EC 5.3.1.8). Catalysed by mannose-1-phosphate guanylyltransferase / mannose-6-phosphate isomerase: AOC06_01580.
(2) D-Mannose 6-phosphate <=> D-Mannose 1-phosphate (R01818, EC 5.4.2.8). Catalysed by phosphomannomutase / phosphoglucomutase: AOC06_05710.
(3) D-Mannose 1-phosphate <=> GDP-mannose. GTP + D-Mannose 1-phosphate <=> Diphosphate + GDP-mannose (R00885, EC 2.7.7.13). Catalysed by mannose-1-phosphate guanylyltransferase / mannose-6-phosphate isomerase: AOC06_01580.

Glutathione biosynthesis, glutamate => glutathione (module M00118, complete in this genome):
(1) L-Glutamate <=> gamma-L-Glutamyl-L-cysteine. ATP + L-Glutamate + L-Cysteine <=> ADP + Orthophosphate + gamma-L-Glutamyl-L-cysteine (R00894, EC 6.3.2.2). Catalysed by glutamate---cysteine ligase: gshA (AOC06_08155).
(2) gamma-L-Glutamyl-L-cysteine <=> Glutathione. ATP + gamma-L-Glutamyl-L-cysteine + Glycine <=> ADP + Orthophosphate + Glutathione (R00497, EC 6.3.2.3). Catalysed by glutathione synthase: gshB (AOC06_08150).

GDP-L-Fuc biosynthesis, GDP-Man => GDP-L-Fuc (module M01016, complete in this genome):
(1) GDP-mannose <=> GDP-4-dehydro-6-deoxy-D-mannose. GDP-mannose <=> GDP-4-dehydro-6-deoxy-D-mannose + H2O (R00888, EC 4.2.1.47). Catalysed by GDPmannose 4,6-dehydratase: gmd (AOC06_01585).
(2) GDP-4-dehydro-6-deoxy-D-mannose <=> GDP-L-fucose. GDP-L-fucose + NADP+ <=> GDP-4-dehydro-6-deoxy-D-mannose + NADPH + H+ (R05692, EC 1.1.1.271). Catalysed by GDP-L-fucose synthase: AOC06_01590.

KDO2-lipid A biosynthesis, Raetz pathway, LpxL-LpxM type (module M00060, partly present):
(1) UDP-N-acetyl-alpha-D-glucosamine <=> UDP-3-O-(3-hydroxytetradecanoyl)-N-acetylglucosamine. (3R)-3-Hydroxytetradecanoyl-[acyl-carrier protein] + UDP-N-acetyl-alpha-D-glucosamine <=> Acyl-carrier protein + UDP-3-O-(3-hydroxytetradecanoyl)-N-acetylglucosamine (R04567, EC 2.3.1.129). Catalysed by UDP-N-acetylglucosamine acyltransferase: lpxA (AOC06_03045).
(2) UDP-3-O-(3-hydroxytetradecanoyl)-N-acetylglucosamine <=> UDP-3-O-(3-hydroxytetradecanoyl)-D-glucosamine. UDP-3-O-(3-hydroxytetradecanoyl)-N-acetylglucosamine + H2O <=> UDP-3-O-(3-hydroxytetradecanoyl)-D-glucosamine + Acetate (R04587, EC 3.5.1.108). Catalysed by UDP-3-O-[3-hydroxymyristoyl] N-acetylglucosamine deacetylase: AOC06_00915.
(3) UDP-3-O-(3-hydroxytetradecanoyl)-D-glucosamine <=> UDP-2,3-bis(3-hydroxytetradecanoyl)glucosamine. UDP-3-O-(3-hydroxytetradecanoyl)-D-glucosamine + (3R)-3-Hydroxytetradecanoyl-[acyl-carrier protein] <=> UDP-2,3-bis(3-hydroxytetradecanoyl)glucosamine + Acyl-carrier protein (R04550, EC 2.3.1.191). Catalysed by UDP-3-O-[3-hydroxymyristoyl] glucosamine N-acyltransferase: lpxD (AOC06_03035).
(4) UDP-2,3-bis(3-hydroxytetradecanoyl)glucosamine <=> Lipid X. UDP-2,3-bis(3-hydroxytetradecanoyl)glucosamine + H2O <=> UMP + Lipid X (R04549, EC 3.6.1.54). Catalysed by UDP-2,3-diacylglucosamine hydrolase: AOC06_04905.
(5) UDP-2,3-bis(3-hydroxytetradecanoyl)glucosamine + Lipid X <=> Lipid A disaccharide. UDP-2,3-bis(3-hydroxytetradecanoyl)glucosamine + Lipid X <=> UDP + Lipid A disaccharide (R04606, EC 2.4.1.182). Catalysed by lipid-A-disaccharide synthase: lpxB (AOC06_03050).
(6) Lipid A disaccharide <=> 2,3,2'3'-Tetrakis(3-hydroxytetradecanoyl)-D-glucosaminyl-1,6-beta-D-glucosamine 1,4'-bisphosphate. ATP + Lipid A disaccharide <=> ADP + 2,3,2'3'-Tetrakis(3-hydroxytetradecanoyl)-D-glucosaminyl-1,6-beta-D-glucosamine 1,4'-bisphosphate (R04657, EC 2.7.1.130). Catalysed by tetraacyldisaccharide 4'-kinase: AOC06_01485.
(7) 2,3,2'3'-Tetrakis(3-hydroxytetradecanoyl)-D-glucosaminyl-1,6-beta-D-glucosamine 1,4'-bisphosphate <=> 3-Deoxy-D-manno-octulosonyl-lipid IV(A). 2,3,2'3'-Tetrakis(3-hydroxytetradecanoyl)-D-glucosaminyl-1,6-beta-D-glucosamine 1,4'-bisphosphate + CMP-3-deoxy-D-manno-octulosonate <=> 3-Deoxy-D-manno-octulosonyl-lipid IV(A) + CMP (R04658, EC 2.4.99.12). Catalysed by 3-deoxy-D-manno-octulosonic-acid transferase: AOC06_07430.
